AGORA2 Vibrio mimicus SX 4: Citric acid cycle
Organism: Vibrio mimicus SX 4
22 reactions and 34 genes.

1. aconitase (half-reaction A, Citrate hydro-lyase), EC 4.2.1.3
   Citrate <=> cis-Aconitate + H2O  (cytosol)
   Genes: SX4_RS06310 or (unknown gene and SX4_RS06310)
   MetaNetX MNXR443

2. aconitase (half-reaction B, Isocitrate hydro-lyase), EC 4.2.1.3
   cis-Aconitate + H2O <=> Isocitrate  (cytosol)
   Genes: SX4_RS06310 or (unknown gene and SX4_RS06310)
   MetaNetX MNXR30609

3. isocitrate dehydrogenase NAD irreversible
   Isocitrate + NAD+ => 2-Oxoglutarate + CO2 + NADH  (cytosol)

4. isocitrate dehydrogenase (NADP), EC 1.1.1.42
   Isocitrate + NADP+ <=> 2-Oxoglutarate + CO2 + NADPH  (cytosol)

5. 2-oxoglutarate dehydrogenase, EC 1.2.4.2
   2-Oxoglutarate + H+ + Thiamine diphosphate => 3-Carboxy-1-hydroxypropyl-ThPP + CO2  (cytosol)
   Genes: SX4_RS16770
   MetaNetX MNXR70375

6. 3-Carboxy-1-hydroxypropyl-ThPP:lipoamide, EC 1.2.4.2
   3-Carboxy-1-hydroxypropyl-ThPP + lipoamide <=> S-Succinyldihydrolipoamide + Thiamine diphosphate  (cytosol)
   Genes: SX4_RS16770
   MetaNetX MNXR79613

7. Isocitrate lyase, EC 4.1.3.1
   Isocitrate => glyoxylate + Succinate  (cytosol)
   Genes: aceA [WP_000176886.1] or SX4_RS11860
   MetaNetX MNXR31733

8. succinate dehydrogenase, EC 1.3.5.2
   FAD + Succinate <=> FADH2 + Fumarate  (cytosol)
   Genes: SX4_RS0118575 or SX4_RS16755 or ((SX4_RS07490 or SX4_RS16765) and (WP_000155075.1 or SX4_RS07485 or SX4_RS16760) and unknown gene) or SX4_RS07500 or WP_001165820.1 or (WP_000071088.1 or SX4_RS07495)
   MetaNetX MNXR82874

9. fumarate reductase, EC 1.3.99.1
   Fumarate + Menaquinol 8 => Menaquinone 8 + Succinate  (cytosol)
   Genes: (SX4_RS16760 or SX4_RS07485 or WP_000155075.1) or ((WP_000071088.1 or SX4_RS07495) and SX4_RS16755 and SX4_RS07500 and unknown gene and WP_001165820.1 and SX4_RS0118575) or ((WP_000155075.1 or SX4_RS07485 or SX4_RS16760) and (SX4_RS16765 or SX4_RS07490))
   MetaNetX MNXR26704

10. succinate dehydrogenase (irreversible), EC 1.3.5.2
   Ubiquinone-8 + Succinate => Fumarate + Ubiquinol-8  (cytosol)
   Genes: (WP_000155075.1 or SX4_RS07485 or SX4_RS16760) or ((WP_000071088.1 or SX4_RS07495) and SX4_RS16755 and SX4_RS07500 and WP_001165820.1 and unknown gene and SX4_RS0118575) or ((SX4_RS07490 or SX4_RS16765) and (SX4_RS16760 or SX4_RS07485 or WP_000155075.1))
   MetaNetX MNXR69008

11. fumarate reductase, EC 1.3.99.1
   2-Demethylmenaquinol 8 + Fumarate => 2-Demethylmenaquinone 8 + Succinate  (cytosol)
   Genes: (SX4_RS07485 or SX4_RS16760 or WP_000155075.1) or (SX4_RS16755 and SX4_RS07500 and (SX4_RS07495 or WP_000071088.1) and SX4_RS0118575 and unknown gene and WP_001165820.1) or ((SX4_RS07485 or SX4_RS16760 or WP_000155075.1) and (SX4_RS07490 or SX4_RS16765))
   MetaNetX MNXR69006

12. succinyl-CoA synthetase (ADP-forming), EC 6.2.1.5
   ATP + CoA + Succinate <=> ADP + phosphate + Succinyl-CoA  (cytosol)
   Genes: SX4_RS16785 and SX4_RS16780
   MetaNetX MNXR4958

13. succinyl-CoA:enzyme N6-(dihydrolipoyl)lysine S-succinyltransferase, irreversible
   dihydrolipoamide + Succinyl-CoA => S-Succinyldihydrolipoamide + CoA  (cytosol)
   Genes: SX4_RS16775

14. fumarate reductase, EC 1.3.99.1
   Fumarate + Ubiquinol-8 => Ubiquinone-8 + Succinate  (cytosol)

15. Fumarase, EC 4.2.1.2
   Fumarate + H2O <=> L-malate  (cytosol)
   Genes: SX4_RS03680 or SX4_RS05085 or WP_000216119.1
   Rhea 12463; KEGG R01082; MetaNetX MNXR99705

16. Malate Dehydrogenase, EC 1.1.1.299, 1.1.1.37
   L-malate + NAD+ <=> H+ + NADH + Oxaloacetate  (cytosol)
   Genes: (WP_000861568.1 or SX4_RS02975 or WP_001278593.1) or (WP_000861568.1 or WP_001278593.1 or SX4_RS02975)
   Rhea 21435; KEGG R00342; MetaNetX MNXR101439

17. ITP oxaloacetate carboxy lyase adding ITP phosphoenolpyruvate forming, irreversible
   ITP(3-) + Oxaloacetate => CO2 + IDP(3-) + Phosphoenolpyruvate  (cytosol)
   Genes: SX4_RS04695 or WP_032470634.1

18. Oxaloacetate synthase, reversible, EC 2.3.3.1, 2.3.3.3, 4.1.3.7
   Citrate + CoA + H+ <=> Acetyl-CoA + H2O + Oxaloacetate  (cytosol)
   Genes: SX4_RS14885 or WP_000654837.1
   MetaNetX MNXR1298

19. phosphoenolpyruvate carboxykinase, EC 4.1.1.49
   ATP + Oxaloacetate => ADP + CO2 + Phosphoenolpyruvate  (cytosol)
   Genes: SX4_RS07880

20. malic enzyme (NAD), EC 1.1.1.38
   L-malate + NAD+ => CO2 + NADH + Pyruvate  (cytosol)
   Genes: WP_001058118.1 or SX4_RS14095
   MetaNetX MNXR3470

21. Citrate Lyase, EC 4.1.3.6
   Citrate => Acetate + Oxaloacetate  (cytosol)
   Genes: SX4_RS12115 or SX4_RS12120 or SX4_RS12110
   Rhea 10763; KEGG R00362; MetaNetX MNXR96731

22. succinate dehyrdogenase, EC 1.3.99.1
   FADH2 + Ubiquinone-8 <=> FAD + Ubiquinol-8  (cytosol)
   Genes: ((SX4_RS07490 or SX4_RS16765) and (WP_000155075.1 or SX4_RS16760 or SX4_RS07485)) or SX4_RS0118575 or SX4_RS16755
   MetaNetX MNXR84240

Genes: SX4_RS16770, SX4_RS06310, SX4_RS12115, SX4_RS12120, SX4_RS12110, SX4_RS16760, SX4_RS07485, WP_000155075.1, WP_000071088.1, SX4_RS07495, SX4_RS16755, SX4_RS07500, WP_001165820.1, SX4_RS0118575, SX4_RS16765, SX4_RS07490, SX4_RS03680, SX4_RS05085, WP_000216119.1, aceA, SX4_RS11860, WP_000861568.1, SX4_RS02975, WP_001278593.1, WP_001058118.1, SX4_RS14095, SX4_RS04695, WP_032470634.1, SX4_RS14885, WP_000654837.1, SX4_RS07880, SX4_RS16785, SX4_RS16780, SX4_RS16775